output_orthofinder_from_ec042 (PaulineGHG/aucomana): guadinomine B biosynthesis
Organism: an organism or community that the file does not name
3 reactions and 3 genes.

- hydrogencarbonate + ATP -> carboxyphosphate + ADP in the cytosol. carbamoyl-phosphate synthase, encoded by (SF0030) or (SF0029).
- carboxyphosphate + ammonium -> carbamate + phosphate + 2 H+ in the cytosol. carbamoyl-phosphate synthase, encoded by (SF0030) or (SF0029).
- carbamate + ATP <-> carbamoyl phosphate + ADP in the cytosol. carbamate kinase, encoded by (SF0030) or (SF0452) or (SF0029).